A KEGG organism pathway
Organism: Burkholderia sp. MS455 (Prokaryotes > Bacteria > Betaproteobacteria > Burkholderia)
Derived from the reference map by orthology, which does not show that the pathway is active here.
Only part of this genome's gene assignments is listed here.

Reactions:
* N-Acylsphingosine => Glucosylceramide. UDP-glucose + N-Acylsphingosine <=> UDP + Glucosylceramide (R01497, EC 2.4.1.80). Catalysed by ceramide glucosyltransferase: FPJ27_25415.

This pathway is Sphingolipid metabolism - Burkholderia sp. MS455.
KEGG pathway buv00600
Class: Metabolism > Lipid metabolism
